Nucleotide salvage pathway in Bacillus subtilis str. 168
Subsystem of AGORA 1.03 Bacillus subtilis str. 168, a genome-scale metabolic model of Bacillus subtilis str. 168. It holds 4 reactions and 4 genes.

- Adenine + 5-Phospho-alpha-D-ribose 1-diphosphate → AMP + Diphosphate in the cytosol. Adenine Phosphoribosyltransferase (EC 2.4.2.7, 2.4.2.8), encoded by g.423.peg.2394.
- Guanine + 5-Phospho-alpha-D-ribose 1-diphosphate → GMP + Diphosphate in the cytosol. Guanine Phosphoribosyltransferase (EC 2.4.2.22, 2.4.2.7, 2.4.2.8), encoded by g.423.peg.3522.
- Hypoxanthine + 5-Phospho-alpha-D-ribose 1-diphosphate → IMP + Diphosphate in the cytosol. Hypoxanthine Phosphoribosyltransferase (Hypoxanthine) (EC 2.4.2.8), encoded by g.423.peg.3522.
- 5-Phospho-alpha-D-ribose 1-diphosphate + uracil → Diphosphate + UMP in the cytosol. uracil phosphoribosyltransferase (EC 2.4.2.9), encoded by g.423.peg.998 and (g.423.peg.3206 or g.423.peg.998).